modelSCE_galactosidase (edkerk/pcSecYeastSpecies): Reactions with no subsystem (part 93 of 120)
Organism: Saccharomyces cerevisiae S288C
21264 reactions and 874 genes.

reaction | equation | compartment | EC | gene rule | PMID
r_YKL035W_peptide_translation | 2002 H2O + 1001 ATP + 1001 GTP + 23 Ala-tRNA(Ala) + 26 Arg-tRNA(Arg) + 33 Asn-tRNA(Asn) + 31 Asp-tRNA(Asp) + 4 Cys-tRNA(Cys) + 12 Gln-tRNA(Gln) + 31 Glu-tRNA(Glu) + 30 Gly-tRNA(Gly) + 16 His-tRNA(His) + 34 Ile-tRNA(Ile) + 57 Leu-tRNA(Leu) + 35 Lys-tRNA(Lys) + 8 Met-tRNA(Met) + 21 Phe-tRNA(Phe) + 21 Pro-tRNA(Pro) + 39 Ser-tRNA(Ser) + 29 Thr-tRNA(Thr) + 3 Trp-tRNA(Trp) + 11 Tyr-tRNA(Tyr) + 36 Val-tRNA(Val) → 2002 H+ + 2002 phosphate + 1001 ADP + 1001 GDP + 23 tRNA(Ala) + 26 tRNA(Arg) + 33 tRNA(Asn) + 31 tRNA(Asp) + 4 tRNA(Cys) + 12 tRNA(Gln) + 31 tRNA(Glu) + 30 tRNA(Gly) + 16 tRNA(His) + 34 tRNA(Ile) + 57 tRNA(Leu) + 35 tRNA(Lys) + 8 tRNA(Met) + 21 tRNA(Phe) + 21 tRNA(Pro) + 39 tRNA(Ser) + 29 tRNA(Thr) + 3 tRNA(Trp) + 11 tRNA(Tyr) + 36 tRNA(Val) + YKL035W_peptide | cytoplasm | - | - | -
r_YKL055C_peptide_translation | 1118 H2O + 559 ATP + 559 GTP + 20 Ala-tRNA(Ala) + 16 Arg-tRNA(Arg) + 11 Asn-tRNA(Asn) + 8 Asp-tRNA(Asp) + 7 Cys-tRNA(Cys) + 13 Gln-tRNA(Gln) + 17 Glu-tRNA(Glu) + 16 Gly-tRNA(Gly) + 3 His-tRNA(His) + 23 Ile-tRNA(Ile) + 22 Leu-tRNA(Leu) + 17 Lys-tRNA(Lys) + 11 Met-tRNA(Met) + 7 Phe-tRNA(Phe) + 13 Pro-tRNA(Pro) + 27 Ser-tRNA(Ser) + 19 Thr-tRNA(Thr) + 5 Trp-tRNA(Trp) + 11 Tyr-tRNA(Tyr) + 13 Val-tRNA(Val) → 1118 H+ + 1118 phosphate + 559 ADP + 559 GDP + 20 tRNA(Ala) + 16 tRNA(Arg) + 11 tRNA(Asn) + 8 tRNA(Asp) + 7 tRNA(Cys) + 13 tRNA(Gln) + 17 tRNA(Glu) + 16 tRNA(Gly) + 3 tRNA(His) + 23 tRNA(Ile) + 22 tRNA(Leu) + 17 tRNA(Lys) + 11 tRNA(Met) + 7 tRNA(Phe) + 13 tRNA(Pro) + 27 tRNA(Ser) + 19 tRNA(Thr) + 5 tRNA(Trp) + 11 tRNA(Tyr) + 13 tRNA(Val) + YKL055C_peptide | cytoplasm | - | - | -
r_YKL060C_peptide_translation | 1442 H2O + 721 ATP + 721 GTP + 33 Ala-tRNA(Ala) + 10 Arg-tRNA(Arg) + 18 Asn-tRNA(Asn) + 18 Asp-tRNA(Asp) + 5 Cys-tRNA(Cys) + 9 Gln-tRNA(Gln) + 31 Glu-tRNA(Glu) + 30 Gly-tRNA(Gly) + 12 His-tRNA(His) + 23 Ile-tRNA(Ile) + 24 Leu-tRNA(Leu) + 27 Lys-tRNA(Lys) + 9 Met-tRNA(Met) + 15 Phe-tRNA(Phe) + 16 Pro-tRNA(Pro) + 20 Ser-tRNA(Ser) + 20 Thr-tRNA(Thr) + 3 Trp-tRNA(Trp) + 15 Tyr-tRNA(Tyr) + 22 Val-tRNA(Val) → 1442 H+ + 1442 phosphate + 721 ADP + 721 GDP + 33 tRNA(Ala) + 10 tRNA(Arg) + 18 tRNA(Asn) + 18 tRNA(Asp) + 5 tRNA(Cys) + 9 tRNA(Gln) + 31 tRNA(Glu) + 30 tRNA(Gly) + 12 tRNA(His) + 23 tRNA(Ile) + 24 tRNA(Leu) + 27 tRNA(Lys) + 9 tRNA(Met) + 15 tRNA(Phe) + 16 tRNA(Pro) + 20 tRNA(Ser) + 20 tRNA(Thr) + 3 tRNA(Trp) + 15 tRNA(Tyr) + 22 tRNA(Val) + YKL060C_peptide | cytoplasm | - | - | -
r_YKL067W_peptide_translation | 618 H2O + 309 ATP + 309 GTP + 9 Ala-tRNA(Ala) + 8 Arg-tRNA(Arg) + 4 Asn-tRNA(Asn) + 9 Asp-tRNA(Asp) + Cys-tRNA(Cys) + 6 Gln-tRNA(Gln) + 11 Glu-tRNA(Glu) + 14 Gly-tRNA(Gly) + 3 His-tRNA(His) + 9 Ile-tRNA(Ile) + 12 Leu-tRNA(Leu) + 14 Lys-tRNA(Lys) + 4 Met-tRNA(Met) + 7 Phe-tRNA(Phe) + 6 Pro-tRNA(Pro) + 11 Ser-tRNA(Ser) + 6 Thr-tRNA(Thr) + 4 Trp-tRNA(Trp) + 3 Tyr-tRNA(Tyr) + 13 Val-tRNA(Val) → 618 H+ + 618 phosphate + 309 ADP + 309 GDP + 9 tRNA(Ala) + 8 tRNA(Arg) + 4 tRNA(Asn) + 9 tRNA(Asp) + tRNA(Cys) + 6 tRNA(Gln) + 11 tRNA(Glu) + 14 tRNA(Gly) + 3 tRNA(His) + 9 tRNA(Ile) + 12 tRNA(Leu) + 14 tRNA(Lys) + 4 tRNA(Met) + 7 tRNA(Phe) + 6 tRNA(Pro) + 11 tRNA(Ser) + 6 tRNA(Thr) + 4 tRNA(Trp) + 3 tRNA(Tyr) + 13 tRNA(Val) + YKL067W_peptide | cytoplasm | - | - | -
r_YKL069W_peptide_translation | 726 H2O + 363 ATP + 363 GTP + 11 Ala-tRNA(Ala) + 11 Asn-tRNA(Asn) + 11 Asp-tRNA(Asp) + 6 Cys-tRNA(Cys) + 7 Gln-tRNA(Gln) + 12 Glu-tRNA(Glu) + 15 Gly-tRNA(Gly) + 6 His-tRNA(His) + 13 Ile-tRNA(Ile) + 16 Leu-tRNA(Leu) + 13 Lys-tRNA(Lys) + 3 Met-tRNA(Met) + 7 Phe-tRNA(Phe) + 4 Pro-tRNA(Pro) + 15 Ser-tRNA(Ser) + 8 Thr-tRNA(Thr) + 3 Trp-tRNA(Trp) + 6 Tyr-tRNA(Tyr) + 14 Val-tRNA(Val) → 726 H+ + 726 phosphate + 363 ADP + 363 GDP + 11 tRNA(Ala) + 11 tRNA(Asn) + 11 tRNA(Asp) + 6 tRNA(Cys) + 7 tRNA(Gln) + 12 tRNA(Glu) + 15 tRNA(Gly) + 6 tRNA(His) + 13 tRNA(Ile) + 16 tRNA(Leu) + 13 tRNA(Lys) + 3 tRNA(Met) + 7 tRNA(Phe) + 4 tRNA(Pro) + 15 tRNA(Ser) + 8 tRNA(Thr) + 3 tRNA(Trp) + 6 tRNA(Tyr) + 14 tRNA(Val) + YKL069W_peptide | cytoplasm | - | - | -
r_YKL080W_peptide_translation | 1574 H2O + 787 ATP + 787 GTP + 31 Ala-tRNA(Ala) + 12 Arg-tRNA(Arg) + 24 Asn-tRNA(Asn) + 21 Asp-tRNA(Asp) + Cys-tRNA(Cys) + 13 Gln-tRNA(Gln) + 28 Glu-tRNA(Glu) + 13 Gly-tRNA(Gly) + 7 His-tRNA(His) + 28 Ile-tRNA(Ile) + 40 Leu-tRNA(Leu) + 34 Lys-tRNA(Lys) + 5 Met-tRNA(Met) + 21 Phe-tRNA(Phe) + 16 Pro-tRNA(Pro) + 32 Ser-tRNA(Ser) + 22 Thr-tRNA(Thr) + 3 Trp-tRNA(Trp) + 14 Tyr-tRNA(Tyr) + 28 Val-tRNA(Val) → 1574 H+ + 1574 phosphate + 787 ADP + 787 GDP + 31 tRNA(Ala) + 12 tRNA(Arg) + 24 tRNA(Asn) + 21 tRNA(Asp) + tRNA(Cys) + 13 tRNA(Gln) + 28 tRNA(Glu) + 13 tRNA(Gly) + 7 tRNA(His) + 28 tRNA(Ile) + 40 tRNA(Leu) + 34 tRNA(Lys) + 5 tRNA(Met) + 21 tRNA(Phe) + 16 tRNA(Pro) + 32 tRNA(Ser) + 22 tRNA(Thr) + 3 tRNA(Trp) + 14 tRNA(Tyr) + 28 tRNA(Val) + YKL080W_peptide | cytoplasm | - | - | -
r_YKL085W_peptide_translation | 1342 H2O + 671 ATP + 671 GTP + 30 Ala-tRNA(Ala) + 12 Arg-tRNA(Arg) + 18 Asn-tRNA(Asn) + 17 Asp-tRNA(Asp) + Cys-tRNA(Cys) + 6 Gln-tRNA(Gln) + 20 Glu-tRNA(Glu) + 28 Gly-tRNA(Gly) + 8 His-tRNA(His) + 23 Ile-tRNA(Ile) + 30 Leu-tRNA(Leu) + 27 Lys-tRNA(Lys) + 7 Met-tRNA(Met) + 13 Phe-tRNA(Phe) + 19 Pro-tRNA(Pro) + 25 Ser-tRNA(Ser) + 19 Thr-tRNA(Thr) + 3 Tyr-tRNA(Tyr) + 29 Val-tRNA(Val) → 1342 H+ + 1342 phosphate + 671 ADP + 671 GDP + 30 tRNA(Ala) + 12 tRNA(Arg) + 18 tRNA(Asn) + 17 tRNA(Asp) + tRNA(Cys) + 6 tRNA(Gln) + 20 tRNA(Glu) + 28 tRNA(Gly) + 8 tRNA(His) + 23 tRNA(Ile) + 30 tRNA(Leu) + 27 tRNA(Lys) + 7 tRNA(Met) + 13 tRNA(Phe) + 19 tRNA(Pro) + 25 tRNA(Ser) + 19 tRNA(Thr) + 3 tRNA(Tyr) + 29 tRNA(Val) + YKL085W_peptide | cytoplasm | - | - | -
r_YKL087C_peptide_translation | 902 H2O + 451 ATP + 451 GTP + 9 Ala-tRNA(Ala) + 13 Arg-tRNA(Arg) + 15 Asn-tRNA(Asn) + 19 Asp-tRNA(Asp) + 4 Cys-tRNA(Cys) + 11 Gln-tRNA(Gln) + 13 Glu-tRNA(Glu) + 12 Gly-tRNA(Gly) + 6 His-tRNA(His) + 9 Ile-tRNA(Ile) + 15 Leu-tRNA(Leu) + 18 Lys-tRNA(Lys) + 6 Met-tRNA(Met) + 9 Phe-tRNA(Phe) + 13 Pro-tRNA(Pro) + 17 Ser-tRNA(Ser) + 11 Thr-tRNA(Thr) + 8 Trp-tRNA(Trp) + 7 Tyr-tRNA(Tyr) + 10 Val-tRNA(Val) → 902 H+ + 902 phosphate + 451 ADP + 451 GDP + 9 tRNA(Ala) + 13 tRNA(Arg) + 15 tRNA(Asn) + 19 tRNA(Asp) + 4 tRNA(Cys) + 11 tRNA(Gln) + 13 tRNA(Glu) + 12 tRNA(Gly) + 6 tRNA(His) + 9 tRNA(Ile) + 15 tRNA(Leu) + 18 tRNA(Lys) + 6 tRNA(Met) + 9 tRNA(Phe) + 13 tRNA(Pro) + 17 tRNA(Ser) + 11 tRNA(Thr) + 8 tRNA(Trp) + 7 tRNA(Tyr) + 10 tRNA(Val) + YKL087C_peptide | cytoplasm | - | - | -
r_YKL088W_peptide_translation | 2290 H2O + 1145 ATP + 1145 GTP + 29 Ala-tRNA(Ala) + 24 Arg-tRNA(Arg) + 43 Asn-tRNA(Asn) + 41 Asp-tRNA(Asp) + 2 Cys-tRNA(Cys) + 41 Gln-tRNA(Gln) + 62 Glu-tRNA(Glu) + 20 Gly-tRNA(Gly) + 13 His-tRNA(His) + 39 Ile-tRNA(Ile) + 35 Leu-tRNA(Leu) + 46 Lys-tRNA(Lys) + 13 Met-tRNA(Met) + 18 Phe-tRNA(Phe) + 26 Pro-tRNA(Pro) + 44 Ser-tRNA(Ser) + 33 Thr-tRNA(Thr) + 5 Trp-tRNA(Trp) + 8 Tyr-tRNA(Tyr) + 30 Val-tRNA(Val) → 2290 H+ + 2290 phosphate + 1145 ADP + 1145 GDP + 29 tRNA(Ala) + 24 tRNA(Arg) + 43 tRNA(Asn) + 41 tRNA(Asp) + 2 tRNA(Cys) + 41 tRNA(Gln) + 62 tRNA(Glu) + 20 tRNA(Gly) + 13 tRNA(His) + 39 tRNA(Ile) + 35 tRNA(Leu) + 46 tRNA(Lys) + 13 tRNA(Met) + 18 tRNA(Phe) + 26 tRNA(Pro) + 44 tRNA(Ser) + 33 tRNA(Thr) + 5 tRNA(Trp) + 8 tRNA(Tyr) + 30 tRNA(Val) + YKL088W_peptide | cytoplasm | - | - | -
r_YKL094W_peptide_translation | 1258 H2O + 629 ATP + 629 GTP + 14 Ala-tRNA(Ala) + 11 Arg-tRNA(Arg) + 16 Asn-tRNA(Asn) + 19 Asp-tRNA(Asp) + 4 Cys-tRNA(Cys) + 13 Gln-tRNA(Gln) + 15 Glu-tRNA(Glu) + 28 Gly-tRNA(Gly) + 12 His-tRNA(His) + 19 Ile-tRNA(Ile) + 24 Leu-tRNA(Leu) + 26 Lys-tRNA(Lys) + 11 Met-tRNA(Met) + 19 Phe-tRNA(Phe) + 18 Pro-tRNA(Pro) + 16 Ser-tRNA(Ser) + 17 Thr-tRNA(Thr) + 3 Trp-tRNA(Trp) + 15 Tyr-tRNA(Tyr) + 14 Val-tRNA(Val) → 1258 H+ + 1258 phosphate + 629 ADP + 629 GDP + 14 tRNA(Ala) + 11 tRNA(Arg) + 16 tRNA(Asn) + 19 tRNA(Asp) + 4 tRNA(Cys) + 13 tRNA(Gln) + 15 tRNA(Glu) + 28 tRNA(Gly) + 12 tRNA(His) + 19 tRNA(Ile) + 24 tRNA(Leu) + 26 tRNA(Lys) + 11 tRNA(Met) + 19 tRNA(Phe) + 18 tRNA(Pro) + 16 tRNA(Ser) + 17 tRNA(Thr) + 3 tRNA(Trp) + 15 tRNA(Tyr) + 14 tRNA(Val) + YKL094W_peptide | cytoplasm | - | - | -
r_YKL103C_peptide_translation | 2062 H2O + 1031 ATP + 1031 GTP + 31 Ala-tRNA(Ala) + 18 Arg-tRNA(Arg) + 28 Asn-tRNA(Asn) + 31 Asp-tRNA(Asp) + 5 Cys-tRNA(Cys) + 14 Gln-tRNA(Gln) + 39 Glu-tRNA(Glu) + 44 Gly-tRNA(Gly) + 14 His-tRNA(His) + 31 Ile-tRNA(Ile) + 50 Leu-tRNA(Leu) + 38 Lys-tRNA(Lys) + 7 Met-tRNA(Met) + 26 Phe-tRNA(Phe) + 24 Pro-tRNA(Pro) + 33 Ser-tRNA(Ser) + 28 Thr-tRNA(Thr) + 6 Trp-tRNA(Trp) + 15 Tyr-tRNA(Tyr) + 33 Val-tRNA(Val) → 2062 H+ + 2062 phosphate + 1031 ADP + 1031 GDP + 31 tRNA(Ala) + 18 tRNA(Arg) + 28 tRNA(Asn) + 31 tRNA(Asp) + 5 tRNA(Cys) + 14 tRNA(Gln) + 39 tRNA(Glu) + 44 tRNA(Gly) + 14 tRNA(His) + 31 tRNA(Ile) + 50 tRNA(Leu) + 38 tRNA(Lys) + 7 tRNA(Met) + 26 tRNA(Phe) + 24 tRNA(Pro) + 33 tRNA(Ser) + 28 tRNA(Thr) + 6 tRNA(Trp) + 15 tRNA(Tyr) + 33 tRNA(Val) + YKL103C_peptide | cytoplasm | - | - | -
r_YKL104C_peptide_translation | 2874 H2O + 1437 ATP + 1437 GTP + 45 Ala-tRNA(Ala) + 36 Arg-tRNA(Arg) + 30 Asn-tRNA(Asn) + 40 Asp-tRNA(Asp) + 16 Cys-tRNA(Cys) + 27 Gln-tRNA(Gln) + 53 Glu-tRNA(Glu) + 48 Gly-tRNA(Gly) + 21 His-tRNA(His) + 53 Ile-tRNA(Ile) + 76 Leu-tRNA(Leu) + 45 Lys-tRNA(Lys) + 12 Met-tRNA(Met) + 27 Phe-tRNA(Phe) + 27 Pro-tRNA(Pro) + 51 Ser-tRNA(Ser) + 34 Thr-tRNA(Thr) + 4 Trp-tRNA(Trp) + 21 Tyr-tRNA(Tyr) + 52 Val-tRNA(Val) → 2874 H+ + 2874 phosphate + 1437 ADP + 1437 GDP + 45 tRNA(Ala) + 36 tRNA(Arg) + 30 tRNA(Asn) + 40 tRNA(Asp) + 16 tRNA(Cys) + 27 tRNA(Gln) + 53 tRNA(Glu) + 48 tRNA(Gly) + 21 tRNA(His) + 53 tRNA(Ile) + 76 tRNA(Leu) + 45 tRNA(Lys) + 12 tRNA(Met) + 27 tRNA(Phe) + 27 tRNA(Pro) + 51 tRNA(Ser) + 34 tRNA(Thr) + 4 tRNA(Trp) + 21 tRNA(Tyr) + 52 tRNA(Val) + YKL104C_peptide | cytoplasm | - | - | -
r_YKL106W_peptide_translation | 1810 H2O + 905 ATP + 905 GTP + 20 Ala-tRNA(Ala) + 18 Arg-tRNA(Arg) + 34 Asn-tRNA(Asn) + 23 Asp-tRNA(Asp) + 8 Cys-tRNA(Cys) + 24 Gln-tRNA(Gln) + 18 Glu-tRNA(Glu) + 27 Gly-tRNA(Gly) + 9 His-tRNA(His) + 24 Ile-tRNA(Ile) + 47 Leu-tRNA(Leu) + 34 Lys-tRNA(Lys) + 11 Met-tRNA(Met) + 24 Phe-tRNA(Phe) + 22 Pro-tRNA(Pro) + 32 Ser-tRNA(Ser) + 17 Thr-tRNA(Thr) + 9 Trp-tRNA(Trp) + 22 Tyr-tRNA(Tyr) + 29 Val-tRNA(Val) → 1810 H+ + 1810 phosphate + 905 ADP + 905 GDP + 20 tRNA(Ala) + 18 tRNA(Arg) + 34 tRNA(Asn) + 23 tRNA(Asp) + 8 tRNA(Cys) + 24 tRNA(Gln) + 18 tRNA(Glu) + 27 tRNA(Gly) + 9 tRNA(His) + 24 tRNA(Ile) + 47 tRNA(Leu) + 34 tRNA(Lys) + 11 tRNA(Met) + 24 tRNA(Phe) + 22 tRNA(Pro) + 32 tRNA(Ser) + 17 tRNA(Thr) + 9 tRNA(Trp) + 22 tRNA(Tyr) + 29 tRNA(Val) + YKL106W_peptide | cytoplasm | - | - | -
r_YKL120W_peptide_translation | 1302 H2O + 651 ATP + 651 GTP + 26 Ala-tRNA(Ala) + 10 Arg-tRNA(Arg) + 15 Asn-tRNA(Asn) + 9 Asp-tRNA(Asp) + 3 Cys-tRNA(Cys) + 17 Gln-tRNA(Gln) + 12 Glu-tRNA(Glu) + 32 Gly-tRNA(Gly) + 5 His-tRNA(His) + 30 Ile-tRNA(Ile) + 28 Leu-tRNA(Leu) + 24 Lys-tRNA(Lys) + 10 Met-tRNA(Met) + 14 Phe-tRNA(Phe) + 11 Pro-tRNA(Pro) + 22 Ser-tRNA(Ser) + 18 Thr-tRNA(Thr) + 2 Trp-tRNA(Trp) + 11 Tyr-tRNA(Tyr) + 26 Val-tRNA(Val) → 1302 H+ + 1302 phosphate + 651 ADP + 651 GDP + 26 tRNA(Ala) + 10 tRNA(Arg) + 15 tRNA(Asn) + 9 tRNA(Asp) + 3 tRNA(Cys) + 17 tRNA(Gln) + 12 tRNA(Glu) + 32 tRNA(Gly) + 5 tRNA(His) + 30 tRNA(Ile) + 28 tRNA(Leu) + 24 tRNA(Lys) + 10 tRNA(Met) + 14 tRNA(Phe) + 11 tRNA(Pro) + 22 tRNA(Ser) + 18 tRNA(Thr) + 2 tRNA(Trp) + 11 tRNA(Tyr) + 26 tRNA(Val) + YKL120W_peptide | cytoplasm | - | - | -
r_YKL127W_peptide_translation | 2286 H2O + 1143 ATP + 1143 GTP + 41 Ala-tRNA(Ala) + 23 Arg-tRNA(Arg) + 27 Asn-tRNA(Asn) + 34 Asp-tRNA(Asp) + 7 Cys-tRNA(Cys) + 13 Gln-tRNA(Gln) + 34 Glu-tRNA(Glu) + 54 Gly-tRNA(Gly) + 10 His-tRNA(His) + 42 Ile-tRNA(Ile) + 46 Leu-tRNA(Leu) + 44 Lys-tRNA(Lys) + 6 Met-tRNA(Met) + 32 Phe-tRNA(Phe) + 30 Pro-tRNA(Pro) + 34 Ser-tRNA(Ser) + 31 Thr-tRNA(Thr) + 7 Trp-tRNA(Trp) + 24 Tyr-tRNA(Tyr) + 32 Val-tRNA(Val) → 2286 H+ + 2286 phosphate + 1143 ADP + 1143 GDP + 41 tRNA(Ala) + 23 tRNA(Arg) + 27 tRNA(Asn) + 34 tRNA(Asp) + 7 tRNA(Cys) + 13 tRNA(Gln) + 34 tRNA(Glu) + 54 tRNA(Gly) + 10 tRNA(His) + 42 tRNA(Ile) + 46 tRNA(Leu) + 44 tRNA(Lys) + 6 tRNA(Met) + 32 tRNA(Phe) + 30 tRNA(Pro) + 34 tRNA(Ser) + 31 tRNA(Thr) + 7 tRNA(Trp) + 24 tRNA(Tyr) + 32 tRNA(Val) + YKL127W_peptide | cytoplasm | - | - | -
r_YKL132C_peptide_translation | 1726 H2O + 863 ATP + 863 GTP + 21 Ala-tRNA(Ala) + 22 Arg-tRNA(Arg) + 24 Asn-tRNA(Asn) + 22 Asp-tRNA(Asp) + 14 Cys-tRNA(Cys) + 18 Gln-tRNA(Gln) + 24 Glu-tRNA(Glu) + 22 Gly-tRNA(Gly) + 9 His-tRNA(His) + 36 Ile-tRNA(Ile) + 54 Leu-tRNA(Leu) + 23 Lys-tRNA(Lys) + 4 Met-tRNA(Met) + 12 Phe-tRNA(Phe) + 17 Pro-tRNA(Pro) + 35 Ser-tRNA(Ser) + 29 Thr-tRNA(Thr) + 5 Trp-tRNA(Trp) + 12 Tyr-tRNA(Tyr) + 28 Val-tRNA(Val) → 1726 H+ + 1726 phosphate + 863 ADP + 863 GDP + 21 tRNA(Ala) + 22 tRNA(Arg) + 24 tRNA(Asn) + 22 tRNA(Asp) + 14 tRNA(Cys) + 18 tRNA(Gln) + 24 tRNA(Glu) + 22 tRNA(Gly) + 9 tRNA(His) + 36 tRNA(Ile) + 54 tRNA(Leu) + 23 tRNA(Lys) + 4 tRNA(Met) + 12 tRNA(Phe) + 17 tRNA(Pro) + 35 tRNA(Ser) + 29 tRNA(Thr) + 5 tRNA(Trp) + 12 tRNA(Tyr) + 28 tRNA(Val) + YKL132C_peptide | cytoplasm | - | - | -
r_YKL140W_peptide_translation | 2198 H2O + 1099 ATP + 1099 GTP + 28 Ala-tRNA(Ala) + 24 Arg-tRNA(Arg) + 37 Asn-tRNA(Asn) + 37 Asp-tRNA(Asp) + 6 Cys-tRNA(Cys) + 16 Gln-tRNA(Gln) + 26 Glu-tRNA(Glu) + 15 Gly-tRNA(Gly) + 19 His-tRNA(His) + 48 Ile-tRNA(Ile) + 55 Leu-tRNA(Leu) + 33 Lys-tRNA(Lys) + 12 Met-tRNA(Met) + 34 Phe-tRNA(Phe) + 25 Pro-tRNA(Pro) + 49 Ser-tRNA(Ser) + 29 Thr-tRNA(Thr) + 9 Trp-tRNA(Trp) + 15 Tyr-tRNA(Tyr) + 32 Val-tRNA(Val) → 2198 H+ + 2198 phosphate + 1099 ADP + 1099 GDP + 28 tRNA(Ala) + 24 tRNA(Arg) + 37 tRNA(Asn) + 37 tRNA(Asp) + 6 tRNA(Cys) + 16 tRNA(Gln) + 26 tRNA(Glu) + 15 tRNA(Gly) + 19 tRNA(His) + 48 tRNA(Ile) + 55 tRNA(Leu) + 33 tRNA(Lys) + 12 tRNA(Met) + 34 tRNA(Phe) + 25 tRNA(Pro) + 49 tRNA(Ser) + 29 tRNA(Thr) + 9 tRNA(Trp) + 15 tRNA(Tyr) + 32 tRNA(Val) + YKL140W_peptide | cytoplasm | - | - | -
r_YKL141W_peptide_translation | 798 H2O + 399 ATP + 399 GTP + 18 Ala-tRNA(Ala) + 9 Arg-tRNA(Arg) + 7 Asn-tRNA(Asn) + Asp-tRNA(Asp) + 5 Gln-tRNA(Gln) + 6 Glu-tRNA(Glu) + 14 Gly-tRNA(Gly) + 5 His-tRNA(His) + 12 Ile-tRNA(Ile) + 33 Leu-tRNA(Leu) + 13 Lys-tRNA(Lys) + 6 Met-tRNA(Met) + 10 Phe-tRNA(Phe) + 5 Pro-tRNA(Pro) + 19 Ser-tRNA(Ser) + 16 Thr-tRNA(Thr) + 4 Trp-tRNA(Trp) + 9 Tyr-tRNA(Tyr) + 7 Val-tRNA(Val) → 798 H+ + 798 phosphate + 399 ADP + 399 GDP + 18 tRNA(Ala) + 9 tRNA(Arg) + 7 tRNA(Asn) + tRNA(Asp) + 5 tRNA(Gln) + 6 tRNA(Glu) + 14 tRNA(Gly) + 5 tRNA(His) + 12 tRNA(Ile) + 33 tRNA(Leu) + 13 tRNA(Lys) + 6 tRNA(Met) + 10 tRNA(Phe) + 5 tRNA(Pro) + 19 tRNA(Ser) + 16 tRNA(Thr) + 4 tRNA(Trp) + 9 tRNA(Tyr) + 7 tRNA(Val) + YKL141W_peptide | cytoplasm | - | - | -
r_YKL146W_peptide_translation | 2774 H2O + 1387 ATP + 1387 GTP + 54 Ala-tRNA(Ala) + 25 Arg-tRNA(Arg) + 41 Asn-tRNA(Asn) + 19 Asp-tRNA(Asp) + 9 Cys-tRNA(Cys) + 18 Gln-tRNA(Gln) + 30 Glu-tRNA(Glu) + 50 Gly-tRNA(Gly) + 18 His-tRNA(His) + 46 Ile-tRNA(Ile) + 76 Leu-tRNA(Leu) + 31 Lys-tRNA(Lys) + 12 Met-tRNA(Met) + 37 Phe-tRNA(Phe) + 36 Pro-tRNA(Pro) + 78 Ser-tRNA(Ser) + 39 Thr-tRNA(Thr) + 8 Trp-tRNA(Trp) + 23 Tyr-tRNA(Tyr) + 43 Val-tRNA(Val) → 2774 H+ + 2774 phosphate + 1387 ADP + 1387 GDP + 54 tRNA(Ala) + 25 tRNA(Arg) + 41 tRNA(Asn) + 19 tRNA(Asp) + 9 tRNA(Cys) + 18 tRNA(Gln) + 30 tRNA(Glu) + 50 tRNA(Gly) + 18 tRNA(His) + 46 tRNA(Ile) + 76 tRNA(Leu) + 31 tRNA(Lys) + 12 tRNA(Met) + 37 tRNA(Phe) + 36 tRNA(Pro) + 78 tRNA(Ser) + 39 tRNA(Thr) + 8 tRNA(Trp) + 23 tRNA(Tyr) + 43 tRNA(Val) + YKL146W_peptide | cytoplasm | - | - | -
r_YKL148C_peptide_translation | 2566 H2O + 1283 ATP + 1283 GTP + 61 Ala-tRNA(Ala) + 39 Arg-tRNA(Arg) + 23 Asn-tRNA(Asn) + 36 Asp-tRNA(Asp) + 11 Cys-tRNA(Cys) + 19 Gln-tRNA(Gln) + 38 Glu-tRNA(Glu) + 58 Gly-tRNA(Gly) + 26 His-tRNA(His) + 31 Ile-tRNA(Ile) + 51 Leu-tRNA(Leu) + 34 Lys-tRNA(Lys) + 16 Met-tRNA(Met) + 19 Phe-tRNA(Phe) + 23 Pro-tRNA(Pro) + 40 Ser-tRNA(Ser) + 48 Thr-tRNA(Thr) + 7 Trp-tRNA(Trp) + 21 Tyr-tRNA(Tyr) + 40 Val-tRNA(Val) → 2566 H+ + 2566 phosphate + 1283 ADP + 1283 GDP + 61 tRNA(Ala) + 39 tRNA(Arg) + 23 tRNA(Asn) + 36 tRNA(Asp) + 11 tRNA(Cys) + 19 tRNA(Gln) + 38 tRNA(Glu) + 58 tRNA(Gly) + 26 tRNA(His) + 31 tRNA(Ile) + 51 tRNA(Leu) + 34 tRNA(Lys) + 16 tRNA(Met) + 19 tRNA(Phe) + 23 tRNA(Pro) + 40 tRNA(Ser) + 48 tRNA(Thr) + 7 tRNA(Trp) + 21 tRNA(Tyr) + 40 tRNA(Val) + YKL148C_peptide | cytoplasm | - | - | -
r_YKL150W_peptide_translation | 1214 H2O + 607 ATP + 607 GTP + 15 Ala-tRNA(Ala) + 7 Arg-tRNA(Arg) + 16 Asn-tRNA(Asn) + 20 Asp-tRNA(Asp) + Cys-tRNA(Cys) + 12 Gln-tRNA(Gln) + 15 Glu-tRNA(Glu) + 20 Gly-tRNA(Gly) + 10 His-tRNA(His) + 15 Ile-tRNA(Ile) + 26 Leu-tRNA(Leu) + 31 Lys-tRNA(Lys) + 6 Met-tRNA(Met) + 23 Phe-tRNA(Phe) + 19 Pro-tRNA(Pro) + 22 Ser-tRNA(Ser) + 15 Thr-tRNA(Thr) + 3 Trp-tRNA(Trp) + 9 Tyr-tRNA(Tyr) + 18 Val-tRNA(Val) → 1214 H+ + 1214 phosphate + 607 ADP + 607 GDP + 15 tRNA(Ala) + 7 tRNA(Arg) + 16 tRNA(Asn) + 20 tRNA(Asp) + tRNA(Cys) + 12 tRNA(Gln) + 15 tRNA(Glu) + 20 tRNA(Gly) + 10 tRNA(His) + 15 tRNA(Ile) + 26 tRNA(Leu) + 31 tRNA(Lys) + 6 tRNA(Met) + 23 tRNA(Phe) + 19 tRNA(Pro) + 22 tRNA(Ser) + 15 tRNA(Thr) + 3 tRNA(Trp) + 9 tRNA(Tyr) + 18 tRNA(Val) + YKL150W_peptide | cytoplasm | - | - | -
r_YKL152C_peptide_translation | 994 H2O + 497 ATP + 497 GTP + 24 Ala-tRNA(Ala) + 12 Arg-tRNA(Arg) + 11 Asn-tRNA(Asn) + 16 Asp-tRNA(Asp) + 8 Gln-tRNA(Gln) + 17 Glu-tRNA(Glu) + 15 Gly-tRNA(Gly) + 4 His-tRNA(His) + 11 Ile-tRNA(Ile) + 28 Leu-tRNA(Leu) + 24 Lys-tRNA(Lys) + 3 Met-tRNA(Met) + 6 Phe-tRNA(Phe) + 16 Pro-tRNA(Pro) + 15 Ser-tRNA(Ser) + 8 Thr-tRNA(Thr) + 5 Trp-tRNA(Trp) + 9 Tyr-tRNA(Tyr) + 16 Val-tRNA(Val) → 994 H+ + 994 phosphate + 497 ADP + 497 GDP + 24 tRNA(Ala) + 12 tRNA(Arg) + 11 tRNA(Asn) + 16 tRNA(Asp) + 8 tRNA(Gln) + 17 tRNA(Glu) + 15 tRNA(Gly) + 4 tRNA(His) + 11 tRNA(Ile) + 28 tRNA(Leu) + 24 tRNA(Lys) + 3 tRNA(Met) + 6 tRNA(Phe) + 16 tRNA(Pro) + 15 tRNA(Ser) + 8 tRNA(Thr) + 5 tRNA(Trp) + 9 tRNA(Tyr) + 16 tRNA(Val) + YKL152C_peptide | cytoplasm | - | - | -
r_YKL165C_peptide_translation | 3682 H2O + 1841 ATP + 1841 GTP + 43 Ala-tRNA(Ala) + 30 Arg-tRNA(Arg) + 43 Asn-tRNA(Asn) + 43 Asp-tRNA(Asp) + 5 Cys-tRNA(Cys) + 26 Gln-tRNA(Gln) + 39 Glu-tRNA(Glu) + 46 Gly-tRNA(Gly) + 26 His-tRNA(His) + 88 Ile-tRNA(Ile) + 108 Leu-tRNA(Leu) + 42 Lys-tRNA(Lys) + 20 Met-tRNA(Met) + 77 Phe-tRNA(Phe) + 34 Pro-tRNA(Pro) + 78 Ser-tRNA(Ser) + 56 Thr-tRNA(Thr) + 17 Trp-tRNA(Trp) + 45 Tyr-tRNA(Tyr) + 54 Val-tRNA(Val) → 3682 H+ + 3682 phosphate + 1841 ADP + 1841 GDP + 43 tRNA(Ala) + 30 tRNA(Arg) + 43 tRNA(Asn) + 43 tRNA(Asp) + 5 tRNA(Cys) + 26 tRNA(Gln) + 39 tRNA(Glu) + 46 tRNA(Gly) + 26 tRNA(His) + 88 tRNA(Ile) + 108 tRNA(Leu) + 42 tRNA(Lys) + 20 tRNA(Met) + 77 tRNA(Phe) + 34 tRNA(Pro) + 78 tRNA(Ser) + 56 tRNA(Thr) + 17 tRNA(Trp) + 45 tRNA(Tyr) + 54 tRNA(Val) + YKL165C_peptide | cytoplasm | - | - | -
r_YKL174C_peptide_translation | 2478 H2O + 1239 ATP + 1239 GTP + 33 Ala-tRNA(Ala) + 15 Arg-tRNA(Arg) + 32 Asn-tRNA(Asn) + 27 Asp-tRNA(Asp) + 8 Cys-tRNA(Cys) + 10 Gln-tRNA(Gln) + 32 Glu-tRNA(Glu) + 34 Gly-tRNA(Gly) + 13 His-tRNA(His) + 55 Ile-tRNA(Ile) + 78 Leu-tRNA(Leu) + 26 Lys-tRNA(Lys) + 18 Met-tRNA(Met) + 44 Phe-tRNA(Phe) + 24 Pro-tRNA(Pro) + 54 Ser-tRNA(Ser) + 34 Thr-tRNA(Thr) + 9 Trp-tRNA(Trp) + 21 Tyr-tRNA(Tyr) + 52 Val-tRNA(Val) → 2478 H+ + 2478 phosphate + 1239 ADP + 1239 GDP + 33 tRNA(Ala) + 15 tRNA(Arg) + 32 tRNA(Asn) + 27 tRNA(Asp) + 8 tRNA(Cys) + 10 tRNA(Gln) + 32 tRNA(Glu) + 34 tRNA(Gly) + 13 tRNA(His) + 55 tRNA(Ile) + 78 tRNA(Leu) + 26 tRNA(Lys) + 18 tRNA(Met) + 44 tRNA(Phe) + 24 tRNA(Pro) + 54 tRNA(Ser) + 34 tRNA(Thr) + 9 tRNA(Trp) + 21 tRNA(Tyr) + 52 tRNA(Val) + YKL174C_peptide | cytoplasm | - | - | -
r_YKL181W_peptide_translation | 1714 H2O + 857 ATP + 857 GTP + 30 Ala-tRNA(Ala) + 26 Arg-tRNA(Arg) + 18 Asn-tRNA(Asn) + 35 Asp-tRNA(Asp) + 8 Cys-tRNA(Cys) + 15 Gln-tRNA(Gln) + 27 Glu-tRNA(Glu) + 32 Gly-tRNA(Gly) + 12 His-tRNA(His) + 37 Ile-tRNA(Ile) + 35 Leu-tRNA(Leu) + 23 Lys-tRNA(Lys) + 12 Met-tRNA(Met) + 10 Phe-tRNA(Phe) + 15 Pro-tRNA(Pro) + 33 Ser-tRNA(Ser) + 17 Thr-tRNA(Thr) + Trp-tRNA(Trp) + 10 Tyr-tRNA(Tyr) + 32 Val-tRNA(Val) → 1714 H+ + 1714 phosphate + 857 ADP + 857 GDP + 30 tRNA(Ala) + 26 tRNA(Arg) + 18 tRNA(Asn) + 35 tRNA(Asp) + 8 tRNA(Cys) + 15 tRNA(Gln) + 27 tRNA(Glu) + 32 tRNA(Gly) + 12 tRNA(His) + 37 tRNA(Ile) + 35 tRNA(Leu) + 23 tRNA(Lys) + 12 tRNA(Met) + 10 tRNA(Phe) + 15 tRNA(Pro) + 33 tRNA(Ser) + 17 tRNA(Thr) + tRNA(Trp) + 10 tRNA(Tyr) + 32 tRNA(Val) + YKL181W_peptide | cytoplasm | - | - | -
r_YKL182W_peptide_translation | 8210 H2O + 4105 ATP + 4105 GTP + 128 Ala-tRNA(Ala) + 73 Arg-tRNA(Arg) + 98 Asn-tRNA(Asn) + 114 Asp-tRNA(Asp) + 15 Cys-tRNA(Cys) + 72 Gln-tRNA(Gln) + 136 Glu-tRNA(Glu) + 134 Gly-tRNA(Gly) + 39 His-tRNA(His) + 136 Ile-tRNA(Ile) + 179 Leu-tRNA(Leu) + 139 Lys-tRNA(Lys) + 43 Met-tRNA(Met) + 112 Phe-tRNA(Phe) + 109 Pro-tRNA(Pro) + 147 Ser-tRNA(Ser) + 131 Thr-tRNA(Thr) + 23 Trp-tRNA(Trp) + 62 Tyr-tRNA(Tyr) + 162 Val-tRNA(Val) → 8210 H+ + 8210 phosphate + 4105 ADP + 4105 GDP + 128 tRNA(Ala) + 73 tRNA(Arg) + 98 tRNA(Asn) + 114 tRNA(Asp) + 15 tRNA(Cys) + 72 tRNA(Gln) + 136 tRNA(Glu) + 134 tRNA(Gly) + 39 tRNA(His) + 136 tRNA(Ile) + 179 tRNA(Leu) + 139 tRNA(Lys) + 43 tRNA(Met) + 112 tRNA(Phe) + 109 tRNA(Pro) + 147 tRNA(Ser) + 131 tRNA(Thr) + 23 tRNA(Trp) + 62 tRNA(Tyr) + 162 tRNA(Val) + YKL182W_peptide | cytoplasm | - | - | -
r_YKL184W_peptide_translation | 1870 H2O + 935 ATP + 935 GTP + 35 Ala-tRNA(Ala) + 16 Arg-tRNA(Arg) + 26 Asn-tRNA(Asn) + 30 Asp-tRNA(Asp) + 11 Cys-tRNA(Cys) + 12 Gln-tRNA(Gln) + 32 Glu-tRNA(Glu) + 25 Gly-tRNA(Gly) + 12 His-tRNA(His) + 24 Ile-tRNA(Ile) + 46 Leu-tRNA(Leu) + 31 Lys-tRNA(Lys) + 8 Met-tRNA(Met) + 26 Phe-tRNA(Phe) + 18 Pro-tRNA(Pro) + 33 Ser-tRNA(Ser) + 27 Thr-tRNA(Thr) + 3 Trp-tRNA(Trp) + 20 Tyr-tRNA(Tyr) + 32 Val-tRNA(Val) → 1870 H+ + 1870 phosphate + 935 ADP + 935 GDP + 35 tRNA(Ala) + 16 tRNA(Arg) + 26 tRNA(Asn) + 30 tRNA(Asp) + 11 tRNA(Cys) + 12 tRNA(Gln) + 32 tRNA(Glu) + 25 tRNA(Gly) + 12 tRNA(His) + 24 tRNA(Ile) + 46 tRNA(Leu) + 31 tRNA(Lys) + 8 tRNA(Met) + 26 tRNA(Phe) + 18 tRNA(Pro) + 33 tRNA(Ser) + 27 tRNA(Thr) + 3 tRNA(Trp) + 20 tRNA(Tyr) + 32 tRNA(Val) + YKL184W_peptide | cytoplasm | - | - | -
r_YKL188C_peptide_translation | 3418 H2O + 1709 ATP + 1709 GTP + 45 Ala-tRNA(Ala) + 48 Arg-tRNA(Arg) + 57 Asn-tRNA(Asn) + 44 Asp-tRNA(Asp) + 11 Cys-tRNA(Cys) + 31 Gln-tRNA(Gln) + 56 Glu-tRNA(Glu) + 35 Gly-tRNA(Gly) + 16 His-tRNA(His) + 59 Ile-tRNA(Ile) + 114 Leu-tRNA(Leu) + 67 Lys-tRNA(Lys) + 15 Met-tRNA(Met) + 36 Phe-tRNA(Phe) + 27 Pro-tRNA(Pro) + 81 Ser-tRNA(Ser) + 47 Thr-tRNA(Thr) + 7 Trp-tRNA(Trp) + 24 Tyr-tRNA(Tyr) + 34 Val-tRNA(Val) → 3418 H+ + 3418 phosphate + 1709 ADP + 1709 GDP + 45 tRNA(Ala) + 48 tRNA(Arg) + 57 tRNA(Asn) + 44 tRNA(Asp) + 11 tRNA(Cys) + 31 tRNA(Gln) + 56 tRNA(Glu) + 35 tRNA(Gly) + 16 tRNA(His) + 59 tRNA(Ile) + 114 tRNA(Leu) + 67 tRNA(Lys) + 15 tRNA(Met) + 36 tRNA(Phe) + 27 tRNA(Pro) + 81 tRNA(Ser) + 47 tRNA(Thr) + 7 tRNA(Trp) + 24 tRNA(Tyr) + 34 tRNA(Val) + YKL188C_peptide | cytoplasm | - | - | -
r_YKL192C_peptide_translation | 506 H2O + 253 ATP + 253 GTP + 10 Ala-tRNA(Ala) + 8 Arg-tRNA(Arg) + 7 Asn-tRNA(Asn) + 12 Asp-tRNA(Asp) + Cys-tRNA(Cys) + 5 Gln-tRNA(Gln) + 7 Glu-tRNA(Glu) + 3 Gly-tRNA(Gly) + His-tRNA(His) + 11 Ile-tRNA(Ile) + 8 Leu-tRNA(Leu) + 6 Lys-tRNA(Lys) + 4 Met-tRNA(Met) + 5 Phe-tRNA(Phe) + 4 Pro-tRNA(Pro) + 15 Ser-tRNA(Ser) + 5 Thr-tRNA(Thr) + 3 Tyr-tRNA(Tyr) + 11 Val-tRNA(Val) → 506 H+ + 506 phosphate + 253 ADP + 253 GDP + 10 tRNA(Ala) + 8 tRNA(Arg) + 7 tRNA(Asn) + 12 tRNA(Asp) + tRNA(Cys) + 5 tRNA(Gln) + 7 tRNA(Glu) + 3 tRNA(Gly) + tRNA(His) + 11 tRNA(Ile) + 8 tRNA(Leu) + 6 tRNA(Lys) + 4 tRNA(Met) + 5 tRNA(Phe) + 4 tRNA(Pro) + 15 tRNA(Ser) + 5 tRNA(Thr) + 3 tRNA(Tyr) + 11 tRNA(Val) + YKL192C_peptide | cytoplasm | - | - | -
r_YKL194C_peptide_translation | 1854 H2O + 927 ATP + 927 GTP + 20 Ala-tRNA(Ala) + 23 Arg-tRNA(Arg) + 29 Asn-tRNA(Asn) + 28 Asp-tRNA(Asp) + 5 Cys-tRNA(Cys) + 19 Gln-tRNA(Gln) + 31 Glu-tRNA(Glu) + 22 Gly-tRNA(Gly) + 12 His-tRNA(His) + 29 Ile-tRNA(Ile) + 42 Leu-tRNA(Leu) + 41 Lys-tRNA(Lys) + 15 Met-tRNA(Met) + 31 Phe-tRNA(Phe) + 23 Pro-tRNA(Pro) + 28 Ser-tRNA(Ser) + 20 Thr-tRNA(Thr) + 10 Trp-tRNA(Trp) + 15 Tyr-tRNA(Tyr) + 20 Val-tRNA(Val) → 1854 H+ + 1854 phosphate + 927 ADP + 927 GDP + 20 tRNA(Ala) + 23 tRNA(Arg) + 29 tRNA(Asn) + 28 tRNA(Asp) + 5 tRNA(Cys) + 19 tRNA(Gln) + 31 tRNA(Glu) + 22 tRNA(Gly) + 12 tRNA(His) + 29 tRNA(Ile) + 42 tRNA(Leu) + 41 tRNA(Lys) + 15 tRNA(Met) + 31 tRNA(Phe) + 23 tRNA(Pro) + 28 tRNA(Ser) + 20 tRNA(Thr) + 10 tRNA(Trp) + 15 tRNA(Tyr) + 20 tRNA(Val) + YKL194C_peptide | cytoplasm | - | - | -
r_YKL211C_peptide_translation | 1942 H2O + 971 ATP + 971 GTP + 32 Ala-tRNA(Ala) + 18 Arg-tRNA(Arg) + 23 Asn-tRNA(Asn) + 23 Asp-tRNA(Asp) + 9 Cys-tRNA(Cys) + 14 Gln-tRNA(Gln) + 33 Glu-tRNA(Glu) + 32 Gly-tRNA(Gly) + 15 His-tRNA(His) + 33 Ile-tRNA(Ile) + 47 Leu-tRNA(Leu) + 34 Lys-tRNA(Lys) + 9 Met-tRNA(Met) + 17 Phe-tRNA(Phe) + 24 Pro-tRNA(Pro) + 39 Ser-tRNA(Ser) + 23 Thr-tRNA(Thr) + 3 Trp-tRNA(Trp) + 16 Tyr-tRNA(Tyr) + 41 Val-tRNA(Val) → 1942 H+ + 1942 phosphate + 971 ADP + 971 GDP + 32 tRNA(Ala) + 18 tRNA(Arg) + 23 tRNA(Asn) + 23 tRNA(Asp) + 9 tRNA(Cys) + 14 tRNA(Gln) + 33 tRNA(Glu) + 32 tRNA(Gly) + 15 tRNA(His) + 33 tRNA(Ile) + 47 tRNA(Leu) + 34 tRNA(Lys) + 9 tRNA(Met) + 17 tRNA(Phe) + 24 tRNA(Pro) + 39 tRNA(Ser) + 23 tRNA(Thr) + 3 tRNA(Trp) + 16 tRNA(Tyr) + 41 tRNA(Val) + YKL211C_peptide | cytoplasm | - | - | -
r_YKL212W_peptide_translation | 2498 H2O + 1249 ATP + 1249 GTP + 40 Ala-tRNA(Ala) + 30 Arg-tRNA(Arg) + 41 Asn-tRNA(Asn) + 37 Asp-tRNA(Asp) + 4 Cys-tRNA(Cys) + 27 Gln-tRNA(Gln) + 33 Glu-tRNA(Glu) + 37 Gly-tRNA(Gly) + 20 His-tRNA(His) + 32 Ile-tRNA(Ile) + 57 Leu-tRNA(Leu) + 40 Lys-tRNA(Lys) + 7 Met-tRNA(Met) + 40 Phe-tRNA(Phe) + 23 Pro-tRNA(Pro) + 36 Ser-tRNA(Ser) + 35 Thr-tRNA(Thr) + 9 Trp-tRNA(Trp) + 26 Tyr-tRNA(Tyr) + 50 Val-tRNA(Val) → 2498 H+ + 2498 phosphate + 1249 ADP + 1249 GDP + 40 tRNA(Ala) + 30 tRNA(Arg) + 41 tRNA(Asn) + 37 tRNA(Asp) + 4 tRNA(Cys) + 27 tRNA(Gln) + 33 tRNA(Glu) + 37 tRNA(Gly) + 20 tRNA(His) + 32 tRNA(Ile) + 57 tRNA(Leu) + 40 tRNA(Lys) + 7 tRNA(Met) + 40 tRNA(Phe) + 23 tRNA(Pro) + 36 tRNA(Ser) + 35 tRNA(Thr) + 9 tRNA(Trp) + 26 tRNA(Tyr) + 50 tRNA(Val) + YKL212W_peptide | cytoplasm | - | - | -
r_YKL215C_peptide_translation | 5150 H2O + 2575 ATP + 2575 GTP + 79 Ala-tRNA(Ala) + 58 Arg-tRNA(Arg) + 58 Asn-tRNA(Asn) + 78 Asp-tRNA(Asp) + 14 Cys-tRNA(Cys) + 36 Gln-tRNA(Gln) + 74 Glu-tRNA(Glu) + 125 Gly-tRNA(Gly) + 28 His-tRNA(His) + 111 Ile-tRNA(Ile) + 108 Leu-tRNA(Leu) + 84 Lys-tRNA(Lys) + 19 Met-tRNA(Met) + 58 Phe-tRNA(Phe) + 53 Pro-tRNA(Pro) + 105 Ser-tRNA(Ser) + 79 Thr-tRNA(Thr) + 8 Trp-tRNA(Trp) + 35 Tyr-tRNA(Tyr) + 77 Val-tRNA(Val) → 5150 H+ + 5150 phosphate + 2575 ADP + 2575 GDP + 79 tRNA(Ala) + 58 tRNA(Arg) + 58 tRNA(Asn) + 78 tRNA(Asp) + 14 tRNA(Cys) + 36 tRNA(Gln) + 74 tRNA(Glu) + 125 tRNA(Gly) + 28 tRNA(His) + 111 tRNA(Ile) + 108 tRNA(Leu) + 84 tRNA(Lys) + 19 tRNA(Met) + 58 tRNA(Phe) + 53 tRNA(Pro) + 105 tRNA(Ser) + 79 tRNA(Thr) + 8 tRNA(Trp) + 35 tRNA(Tyr) + 77 tRNA(Val) + YKL215C_peptide | cytoplasm | - | - | -
r_YKL216W_peptide_translation | 1262 H2O + 631 ATP + 631 GTP + 20 Ala-tRNA(Ala) + 9 Arg-tRNA(Arg) + 22 Asn-tRNA(Asn) + 13 Asp-tRNA(Asp) + 3 Cys-tRNA(Cys) + 7 Gln-tRNA(Gln) + 24 Glu-tRNA(Glu) + 26 Gly-tRNA(Gly) + 3 His-tRNA(His) + 23 Ile-tRNA(Ile) + 29 Leu-tRNA(Leu) + 25 Lys-tRNA(Lys) + 9 Met-tRNA(Met) + 20 Phe-tRNA(Phe) + 17 Pro-tRNA(Pro) + 19 Ser-tRNA(Ser) + 17 Thr-tRNA(Thr) + 12 Tyr-tRNA(Tyr) + 17 Val-tRNA(Val) → 1262 H+ + 1262 phosphate + 631 ADP + 631 GDP + 20 tRNA(Ala) + 9 tRNA(Arg) + 22 tRNA(Asn) + 13 tRNA(Asp) + 3 tRNA(Cys) + 7 tRNA(Gln) + 24 tRNA(Glu) + 26 tRNA(Gly) + 3 tRNA(His) + 23 tRNA(Ile) + 29 tRNA(Leu) + 25 tRNA(Lys) + 9 tRNA(Met) + 20 tRNA(Phe) + 17 tRNA(Pro) + 19 tRNA(Ser) + 17 tRNA(Thr) + 12 tRNA(Tyr) + 17 tRNA(Val) + YKL216W_peptide | cytoplasm | - | - | -
r_YKL217W_peptide_translation | 2470 H2O + 1235 ATP + 1235 GTP + 56 Ala-tRNA(Ala) + 23 Arg-tRNA(Arg) + 17 Asn-tRNA(Asn) + 27 Asp-tRNA(Asp) + 11 Cys-tRNA(Cys) + 18 Gln-tRNA(Gln) + 37 Glu-tRNA(Glu) + 41 Gly-tRNA(Gly) + 9 His-tRNA(His) + 40 Ile-tRNA(Ile) + 63 Leu-tRNA(Leu) + 32 Lys-tRNA(Lys) + 17 Met-tRNA(Met) + 40 Phe-tRNA(Phe) + 27 Pro-tRNA(Pro) + 41 Ser-tRNA(Ser) + 32 Thr-tRNA(Thr) + 16 Trp-tRNA(Trp) + 29 Tyr-tRNA(Tyr) + 41 Val-tRNA(Val) → 2470 H+ + 2470 phosphate + 1235 ADP + 1235 GDP + 56 tRNA(Ala) + 23 tRNA(Arg) + 17 tRNA(Asn) + 27 tRNA(Asp) + 11 tRNA(Cys) + 18 tRNA(Gln) + 37 tRNA(Glu) + 41 tRNA(Gly) + 9 tRNA(His) + 40 tRNA(Ile) + 63 tRNA(Leu) + 32 tRNA(Lys) + 17 tRNA(Met) + 40 tRNA(Phe) + 27 tRNA(Pro) + 41 tRNA(Ser) + 32 tRNA(Thr) + 16 tRNA(Trp) + 29 tRNA(Tyr) + 41 tRNA(Val) + YKL217W_peptide | cytoplasm | - | - | -
r_YKL218C_peptide_translation | 1310 H2O + 655 ATP + 655 GTP + 35 Ala-tRNA(Ala) + 15 Arg-tRNA(Arg) + 12 Asn-tRNA(Asn) + 16 Asp-tRNA(Asp) + 3 Cys-tRNA(Cys) + 12 Gln-tRNA(Gln) + 20 Glu-tRNA(Glu) + 34 Gly-tRNA(Gly) + 7 His-tRNA(His) + 22 Ile-tRNA(Ile) + 30 Leu-tRNA(Leu) + 20 Lys-tRNA(Lys) + 8 Met-tRNA(Met) + 12 Phe-tRNA(Phe) + 14 Pro-tRNA(Pro) + 19 Ser-tRNA(Ser) + 15 Thr-tRNA(Thr) + 9 Tyr-tRNA(Tyr) + 24 Val-tRNA(Val) → 1310 H+ + 1310 phosphate + 655 ADP + 655 GDP + 35 tRNA(Ala) + 15 tRNA(Arg) + 12 tRNA(Asn) + 16 tRNA(Asp) + 3 tRNA(Cys) + 12 tRNA(Gln) + 20 tRNA(Glu) + 34 tRNA(Gly) + 7 tRNA(His) + 22 tRNA(Ile) + 30 tRNA(Leu) + 20 tRNA(Lys) + 8 tRNA(Met) + 12 tRNA(Phe) + 14 tRNA(Pro) + 19 tRNA(Ser) + 15 tRNA(Thr) + 9 tRNA(Tyr) + 24 tRNA(Val) + YKL218C_peptide | cytoplasm | - | - | -
r_YKL220C_peptide_translation | 2850 H2O + 1425 ATP + 1425 GTP + 56 Ala-tRNA(Ala) + 28 Arg-tRNA(Arg) + 29 Asn-tRNA(Asn) + 21 Asp-tRNA(Asp) + 15 Cys-tRNA(Cys) + 15 Gln-tRNA(Gln) + 31 Glu-tRNA(Glu) + 47 Gly-tRNA(Gly) + 18 His-tRNA(His) + 44 Ile-tRNA(Ile) + 71 Leu-tRNA(Leu) + 47 Lys-tRNA(Lys) + 17 Met-tRNA(Met) + 42 Phe-tRNA(Phe) + 28 Pro-tRNA(Pro) + 50 Ser-tRNA(Ser) + 42 Thr-tRNA(Thr) + 11 Trp-tRNA(Trp) + 43 Tyr-tRNA(Tyr) + 57 Val-tRNA(Val) → 2850 H+ + 2850 phosphate + 1425 ADP + 1425 GDP + 56 tRNA(Ala) + 28 tRNA(Arg) + 29 tRNA(Asn) + 21 tRNA(Asp) + 15 tRNA(Cys) + 15 tRNA(Gln) + 31 tRNA(Glu) + 47 tRNA(Gly) + 18 tRNA(His) + 44 tRNA(Ile) + 71 tRNA(Leu) + 47 tRNA(Lys) + 17 tRNA(Met) + 42 tRNA(Phe) + 28 tRNA(Pro) + 50 tRNA(Ser) + 42 tRNA(Thr) + 11 tRNA(Trp) + 43 tRNA(Tyr) + 57 tRNA(Val) + YKL220C_peptide | cytoplasm | - | - | -
r_YKR009C_peptide_translation | 3606 H2O + 1803 ATP + 1803 GTP + 79 Ala-tRNA(Ala) + 28 Arg-tRNA(Arg) + 49 Asn-tRNA(Asn) + 39 Asp-tRNA(Asp) + 6 Cys-tRNA(Cys) + 28 Gln-tRNA(Gln) + 51 Glu-tRNA(Glu) + 72 Gly-tRNA(Gly) + 18 His-tRNA(His) + 56 Ile-tRNA(Ile) + 77 Leu-tRNA(Leu) + 77 Lys-tRNA(Lys) + 13 Met-tRNA(Met) + 45 Phe-tRNA(Phe) + 39 Pro-tRNA(Pro) + 58 Ser-tRNA(Ser) + 56 Thr-tRNA(Thr) + 10 Trp-tRNA(Trp) + 29 Tyr-tRNA(Tyr) + 71 Val-tRNA(Val) → 3606 H+ + 3606 phosphate + 1803 ADP + 1803 GDP + 79 tRNA(Ala) + 28 tRNA(Arg) + 49 tRNA(Asn) + 39 tRNA(Asp) + 6 tRNA(Cys) + 28 tRNA(Gln) + 51 tRNA(Glu) + 72 tRNA(Gly) + 18 tRNA(His) + 56 tRNA(Ile) + 77 tRNA(Leu) + 77 tRNA(Lys) + 13 tRNA(Met) + 45 tRNA(Phe) + 39 tRNA(Pro) + 58 tRNA(Ser) + 56 tRNA(Thr) + 10 tRNA(Trp) + 29 tRNA(Tyr) + 71 tRNA(Val) + YKR009C_peptide | cytoplasm | - | - | -
r_YKR031C_peptide_translation | 6738 H2O + 3369 ATP + 3369 GTP + 72 Ala-tRNA(Ala) + 107 Arg-tRNA(Arg) + 126 Asn-tRNA(Asn) + 107 Asp-tRNA(Asp) + 16 Cys-tRNA(Cys) + 58 Gln-tRNA(Gln) + 130 Glu-tRNA(Glu) + 73 Gly-tRNA(Gly) + 60 His-tRNA(His) + 103 Ile-tRNA(Ile) + 168 Leu-tRNA(Leu) + 128 Lys-tRNA(Lys) + 32 Met-tRNA(Met) + 75 Phe-tRNA(Phe) + 64 Pro-tRNA(Pro) + 155 Ser-tRNA(Ser) + 70 Thr-tRNA(Thr) + 30 Trp-tRNA(Trp) + 46 Tyr-tRNA(Tyr) + 64 Val-tRNA(Val) → 6738 H+ + 6738 phosphate + 3369 ADP + 3369 GDP + 72 tRNA(Ala) + 107 tRNA(Arg) + 126 tRNA(Asn) + 107 tRNA(Asp) + 16 tRNA(Cys) + 58 tRNA(Gln) + 130 tRNA(Glu) + 73 tRNA(Gly) + 60 tRNA(His) + 103 tRNA(Ile) + 168 tRNA(Leu) + 128 tRNA(Lys) + 32 tRNA(Met) + 75 tRNA(Phe) + 64 tRNA(Pro) + 155 tRNA(Ser) + 70 tRNA(Thr) + 30 tRNA(Trp) + 46 tRNA(Tyr) + 64 tRNA(Val) + YKR031C_peptide | cytoplasm | - | - | -
r_YKR039W_peptide_translation | 2414 H2O + 1207 ATP + 1207 GTP + 54 Ala-tRNA(Ala) + 19 Arg-tRNA(Arg) + 20 Asn-tRNA(Asn) + 20 Asp-tRNA(Asp) + 6 Cys-tRNA(Cys) + 10 Gln-tRNA(Gln) + 27 Glu-tRNA(Glu) + 60 Gly-tRNA(Gly) + 8 His-tRNA(His) + 54 Ile-tRNA(Ile) + 52 Leu-tRNA(Leu) + 33 Lys-tRNA(Lys) + 16 Met-tRNA(Met) + 41 Phe-tRNA(Phe) + 26 Pro-tRNA(Pro) + 46 Ser-tRNA(Ser) + 29 Thr-tRNA(Thr) + 15 Trp-tRNA(Trp) + 19 Tyr-tRNA(Tyr) + 48 Val-tRNA(Val) → 2414 H+ + 2414 phosphate + 1207 ADP + 1207 GDP + 54 tRNA(Ala) + 19 tRNA(Arg) + 20 tRNA(Asn) + 20 tRNA(Asp) + 6 tRNA(Cys) + 10 tRNA(Gln) + 27 tRNA(Glu) + 60 tRNA(Gly) + 8 tRNA(His) + 54 tRNA(Ile) + 52 tRNA(Leu) + 33 tRNA(Lys) + 16 tRNA(Met) + 41 tRNA(Phe) + 26 tRNA(Pro) + 46 tRNA(Ser) + 29 tRNA(Thr) + 15 tRNA(Trp) + 19 tRNA(Tyr) + 48 tRNA(Val) + YKR039W_peptide | cytoplasm | - | - | -
r_YKR043C_peptide_translation | 1090 H2O + 545 ATP + 545 GTP + 13 Ala-tRNA(Ala) + 22 Arg-tRNA(Arg) + 10 Asn-tRNA(Asn) + 18 Asp-tRNA(Asp) + 4 Cys-tRNA(Cys) + 13 Gln-tRNA(Gln) + 22 Glu-tRNA(Glu) + 21 Gly-tRNA(Gly) + 9 His-tRNA(His) + 17 Ile-tRNA(Ile) + 26 Leu-tRNA(Leu) + 10 Lys-tRNA(Lys) + 5 Met-tRNA(Met) + 8 Phe-tRNA(Phe) + 14 Pro-tRNA(Pro) + 15 Ser-tRNA(Ser) + 14 Thr-tRNA(Thr) + 5 Trp-tRNA(Trp) + 10 Tyr-tRNA(Tyr) + 16 Val-tRNA(Val) → 1090 H+ + 1090 phosphate + 545 ADP + 545 GDP + 13 tRNA(Ala) + 22 tRNA(Arg) + 10 tRNA(Asn) + 18 tRNA(Asp) + 4 tRNA(Cys) + 13 tRNA(Gln) + 22 tRNA(Glu) + 21 tRNA(Gly) + 9 tRNA(His) + 17 tRNA(Ile) + 26 tRNA(Leu) + 10 tRNA(Lys) + 5 tRNA(Met) + 8 tRNA(Phe) + 14 tRNA(Pro) + 15 tRNA(Ser) + 14 tRNA(Thr) + 5 tRNA(Trp) + 10 tRNA(Tyr) + 16 tRNA(Val) + YKR043C_peptide | cytoplasm | - | - | -
r_YKR052C_peptide_translation | 1222 H2O + 611 ATP + 611 GTP + 38 Ala-tRNA(Ala) + 9 Arg-tRNA(Arg) + 14 Asn-tRNA(Asn) + 8 Asp-tRNA(Asp) + 6 Cys-tRNA(Cys) + 12 Gln-tRNA(Gln) + 14 Glu-tRNA(Glu) + 19 Gly-tRNA(Gly) + 8 His-tRNA(His) + 23 Ile-tRNA(Ile) + 25 Leu-tRNA(Leu) + 15 Lys-tRNA(Lys) + 14 Met-tRNA(Met) + 15 Phe-tRNA(Phe) + 14 Pro-tRNA(Pro) + 22 Ser-tRNA(Ser) + 22 Thr-tRNA(Thr) + 5 Trp-tRNA(Trp) + 10 Tyr-tRNA(Tyr) + 12 Val-tRNA(Val) → 1222 H+ + 1222 phosphate + 611 ADP + 611 GDP + 38 tRNA(Ala) + 9 tRNA(Arg) + 14 tRNA(Asn) + 8 tRNA(Asp) + 6 tRNA(Cys) + 12 tRNA(Gln) + 14 tRNA(Glu) + 19 tRNA(Gly) + 8 tRNA(His) + 23 tRNA(Ile) + 25 tRNA(Leu) + 15 tRNA(Lys) + 14 tRNA(Met) + 15 tRNA(Phe) + 14 tRNA(Pro) + 22 tRNA(Ser) + 22 tRNA(Thr) + 5 tRNA(Trp) + 10 tRNA(Tyr) + 12 tRNA(Val) + YKR052C_peptide | cytoplasm | - | - | -
r_YKR053C_peptide_translation | 1622 H2O + 811 ATP + 811 GTP + 17 Ala-tRNA(Ala) + 21 Arg-tRNA(Arg) + 8 Asn-tRNA(Asn) + 18 Asp-tRNA(Asp) + 11 Cys-tRNA(Cys) + 8 Gln-tRNA(Gln) + 17 Glu-tRNA(Glu) + 24 Gly-tRNA(Gly) + 14 His-tRNA(His) + 22 Ile-tRNA(Ile) + 49 Leu-tRNA(Leu) + 15 Lys-tRNA(Lys) + 10 Met-tRNA(Met) + 27 Phe-tRNA(Phe) + 18 Pro-tRNA(Pro) + 31 Ser-tRNA(Ser) + 26 Thr-tRNA(Thr) + 12 Trp-tRNA(Trp) + 20 Tyr-tRNA(Tyr) + 37 Val-tRNA(Val) → 1622 H+ + 1622 phosphate + 811 ADP + 811 GDP + 17 tRNA(Ala) + 21 tRNA(Arg) + 8 tRNA(Asn) + 18 tRNA(Asp) + 11 tRNA(Cys) + 8 tRNA(Gln) + 17 tRNA(Glu) + 24 tRNA(Gly) + 14 tRNA(His) + 22 tRNA(Ile) + 49 tRNA(Leu) + 15 tRNA(Lys) + 10 tRNA(Met) + 27 tRNA(Phe) + 18 tRNA(Pro) + 31 tRNA(Ser) + 26 tRNA(Thr) + 12 tRNA(Trp) + 20 tRNA(Tyr) + 37 tRNA(Val) + YKR053C_peptide | cytoplasm | - | - | -
r_YKR058W_peptide_translation | 2470 H2O + 1235 ATP + 1235 GTP + 29 Ala-tRNA(Ala) + 8 Arg-tRNA(Arg) + 57 Asn-tRNA(Asn) + 51 Asp-tRNA(Asp) + 5 Cys-tRNA(Cys) + 32 Gln-tRNA(Gln) + 63 Glu-tRNA(Glu) + 16 Gly-tRNA(Gly) + 10 His-tRNA(His) + 33 Ile-tRNA(Ile) + 46 Leu-tRNA(Leu) + 37 Lys-tRNA(Lys) + 9 Met-tRNA(Met) + 26 Phe-tRNA(Phe) + 35 Pro-tRNA(Pro) + 63 Ser-tRNA(Ser) + 40 Thr-tRNA(Thr) + 8 Trp-tRNA(Trp) + 18 Tyr-tRNA(Tyr) + 31 Val-tRNA(Val) → 2470 H+ + 2470 phosphate + 1235 ADP + 1235 GDP + 29 tRNA(Ala) + 8 tRNA(Arg) + 57 tRNA(Asn) + 51 tRNA(Asp) + 5 tRNA(Cys) + 32 tRNA(Gln) + 63 tRNA(Glu) + 16 tRNA(Gly) + 10 tRNA(His) + 33 tRNA(Ile) + 46 tRNA(Leu) + 37 tRNA(Lys) + 9 tRNA(Met) + 26 tRNA(Phe) + 35 tRNA(Pro) + 63 tRNA(Ser) + 40 tRNA(Thr) + 8 tRNA(Trp) + 18 tRNA(Tyr) + 31 tRNA(Val) + YKR058W_peptide | cytoplasm | - | - | -
r_YKR061W_peptide_translation | 1706 H2O + 853 ATP + 853 GTP + 17 Ala-tRNA(Ala) + 27 Arg-tRNA(Arg) + 26 Asn-tRNA(Asn) + 28 Asp-tRNA(Asp) + 10 Cys-tRNA(Cys) + 15 Gln-tRNA(Gln) + 30 Glu-tRNA(Glu) + 19 Gly-tRNA(Gly) + 7 His-tRNA(His) + 20 Ile-tRNA(Ile) + 41 Leu-tRNA(Leu) + 23 Lys-tRNA(Lys) + 12 Met-tRNA(Met) + 36 Phe-tRNA(Phe) + 14 Pro-tRNA(Pro) + 32 Ser-tRNA(Ser) + 17 Thr-tRNA(Thr) + 10 Trp-tRNA(Trp) + 26 Tyr-tRNA(Tyr) + 16 Val-tRNA(Val) → 1706 H+ + 1706 phosphate + 853 ADP + 853 GDP + 17 tRNA(Ala) + 27 tRNA(Arg) + 26 tRNA(Asn) + 28 tRNA(Asp) + 10 tRNA(Cys) + 15 tRNA(Gln) + 30 tRNA(Glu) + 19 tRNA(Gly) + 7 tRNA(His) + 20 tRNA(Ile) + 41 tRNA(Leu) + 23 tRNA(Lys) + 12 tRNA(Met) + 36 tRNA(Phe) + 14 tRNA(Pro) + 32 tRNA(Ser) + 17 tRNA(Thr) + 10 tRNA(Trp) + 26 tRNA(Tyr) + 16 tRNA(Val) + YKR061W_peptide | cytoplasm | - | - | -
r_YKR066C_peptide_translation | 1450 H2O + 725 ATP + 725 GTP + 33 Ala-tRNA(Ala) + 14 Arg-tRNA(Arg) + 23 Asn-tRNA(Asn) + 25 Asp-tRNA(Asp) + Cys-tRNA(Cys) + 11 Gln-tRNA(Gln) + 20 Glu-tRNA(Glu) + 30 Gly-tRNA(Gly) + 8 His-tRNA(His) + 9 Ile-tRNA(Ile) + 31 Leu-tRNA(Leu) + 26 Lys-tRNA(Lys) + 7 Met-tRNA(Met) + 20 Phe-tRNA(Phe) + 18 Pro-tRNA(Pro) + 26 Ser-tRNA(Ser) + 20 Thr-tRNA(Thr) + 9 Trp-tRNA(Trp) + 16 Tyr-tRNA(Tyr) + 15 Val-tRNA(Val) → 1450 H+ + 1450 phosphate + 725 ADP + 725 GDP + 33 tRNA(Ala) + 14 tRNA(Arg) + 23 tRNA(Asn) + 25 tRNA(Asp) + tRNA(Cys) + 11 tRNA(Gln) + 20 tRNA(Glu) + 30 tRNA(Gly) + 8 tRNA(His) + 9 tRNA(Ile) + 31 tRNA(Leu) + 26 tRNA(Lys) + 7 tRNA(Met) + 20 tRNA(Phe) + 18 tRNA(Pro) + 26 tRNA(Ser) + 20 tRNA(Thr) + 9 tRNA(Trp) + 16 tRNA(Tyr) + 15 tRNA(Val) + YKR066C_peptide | cytoplasm | - | - | -